One subsystem of filtered-Reactions.tbl (DriesClose/Validation-PaRMMoSaHN), a genome-scale metabolic model of an organism or community that the file does not name: 6 reactions and 3 genes.

- NAD + Glycolate → H+ + Glyoxalate + NADH in the cytosol. Glycolate:NAD+ oxidoreductase (EC 1.1.1.29), encoded by KMAKEL_06915.
- NAD + Glycerate ⇌ H+ + NADH + Hydroxypyruvate in the cytosol. D-Glycerate:NAD+ 2-oxidoreductase (EC 1.1.1.29), encoded by KMAKEL_06915.
- ATP + Glycerate → H+ + ADP + 3-Phosphoglycerate in the cytosol. ATP:(R)-glycerate 3-phosphotransferase (EC 2.7.1.31), encoded by KMAKEL_10725.
- ATP + Glycerate → H+ + ADP + 2-Phospho-D-glycerate in the cytosol. ATP:(R)-glycerate 2-phosphotransferase (EC 2.7.1.31), encoded by KMAKEL_10725.
- H2O + Glycine + 5-10-Methylenetetrahydrofolate ⇌ L-Serine + Tetrahydrofolate in the cytosol. 5,10-Methylenetetrahydrofolate:glycine hydroxymethyltransferase (EC 2.1.2.1), encoded by KMAKEL_02910.
- L-Serine + H4MPT → H2O + Glycine + 5,10-Methylenetetrahydromethanopterin in the cytosol. 5,10-methylenetetrahydromethanopterin:glycine hydroxymethyltransferase (EC 2.1.2.1), encoded by KMAKEL_02910. Closed in the default model.

Genes: KMAKEL_06915, KMAKEL_02910, KMAKEL_10725

Subsystem: photorespiration